One subsystem of The Consensus Genome-Scale Metabolic Model of Yeast (hongzhonglu/digital_cell_course), a genome-scale metabolic model of Saccharomyces cerevisiae S288C: 10 reactions and 12 genes.

1. acetyl-CoA synthetase, EC 6.2.1.1
   acetate + ATP + CoA → acetyl-CoA + AMP + diphosphate  (cytoplasm)
   Genes: ACS1 or ACS2
   Evidence: PMID 8910545

2. acetyl-CoA synthetase nuclear, EC 6.2.1.1
   acetate + ATP + CoA → acetyl-CoA + AMP + diphosphate  (nucleus)
   Genes: ACS2
   Evidence: PMID 16857587

3. homocitrate synthase, EC 2.3.3.14
   2-oxoglutarate + acetyl-CoA + H2O → CoA + H+ + homocitrate  (nucleus)
   Genes: LYS21 or LYS20
   Note: MetaNetX ID curated (PR #220)

4. aldehyde dehydrogenase (acetylaldehyde, NADP), EC 1.2.1.5
   acetaldehyde + H2O + NADP(+) → acetate + 2 H+ + NADPH  (mitochondrion)
   Genes: ALD5 or ALD4
   Evidence: PMID 15256563

5. L-lactaldehyde:NADP+ 1-oxidoreductase, EC 1.1.1.-, 1.1.1.21, 1.1.1.265, 1.1.1.283
   H+ + methylglyoxal + NADPH → (S)-lactaldehyde + NADP(+)  (cytoplasm)
   Genes: GRE3 or GRE2
   Evidence: PMID 12722185

6. lactaldehyde dehydrogenase
   (S)-lactaldehyde + H2O + NAD → (S)-lactate + 2 H+ + NADH  (cytoplasm)
   Genes: GRE2
   Evidence: PMID 3908097

7. lactoylglutathione lyase, EC 4.4.1.5
   glutathione + methylglyoxal → (R)-S-lactoylglutathione  (cytoplasm)
   Genes: GLO1

8. malic enzyme (NADP), EC 1.1.1.38
   (S)-malate + NADP(+) → CO2 + NADPH + pyruvate  (mitochondrion)
   Genes: MAE1
   Evidence: PMID 9603875, 15491864, 22851014

9. pyruvate carboxylase, EC 6.4.1.1
   ATP + bicarbonate + pyruvate → ADP + H+ + oxaloacetate + phosphate  (cytoplasm)
   Genes: PYC2 or PYC1

10. homocitrate synthase, EC 2.3.3.14
   2-oxoglutarate + acetyl-CoA + H2O → CoA + H+ + homocitrate  (mitochondrion)
   Genes: LYS21 or LYS20
   Note: MetaNetX ID curated (PR #220)

Genes: ACS1, ACS2, ALD5, ALD4, LYS21, LYS20, GRE3, GRE2, GLO1, MAE1, PYC2, PYC1

Subsystem: Pyruvate metabolism